chorismate biosynthesis from 3-dehydroquinate in an organism or community that the file does not name
Subsystem of agita_genomic (mishakula-group/Dechloromonas_agitata_GSM), a genome-scale metabolic model of an organism or community that the file does not name. It holds 6 reactions and 5 genes.

1. ATP:shikimate 3-phosphotransferase, EC 2.7.1.71
   ATP-c0 + Shikimate-c0 => H+-c0 + ADP-c0 + 3-phosphoshikimate-c0  (cytosol)
   Genes: NZ_KI912532_1_635047_634526

2. Shikimate:NADP+ 3-oxidoreductase, EC 1.1.1.25
   NADP-c0 + Shikimate-c0 <=> H+-c0 + NADPH-c0 + 3-Dehydroshikimate-c0  (cytosol)
   Genes: NZ_KI912532_1_1201954_1202766

3. Shikimate:NADP+ 5-oxidoreductase, EC 1.1.1.25
   NADP-c0 + Shikimate-c0 <=> H+-c0 + NADPH-c0 + 5-Dehydroshikimate  (cytosol)
   Genes: NZ_KI912532_1_1201954_1202766

4. Phosphoenolpyruvate:3-phosphoshikimate 5-O-(1-carboxyvinyl)-transferase, EC 2.5.1.19
   Phosphoenolpyruvate-c0 + 3-phosphoshikimate-c0 <=> Phosphate-c0 + 5-O--1-Carboxyvinyl-3-phosphoshikimate-c0  (cytosol)
   Genes: NZ_KI912532_1_3309011_3307737

5. 5-O-(1-Carboxyvinyl)-3-phosphoshikimate phosphate-lyase (chorismate-forming), EC 4.2.3.5, 4.6.1.4
   5-O--1-Carboxyvinyl-3-phosphoshikimate-c0 => Phosphate-c0 + Chorismate-c0  (cytosol)
   Genes: NZ_KI912532_1_109782_108700

6. 3-Dehydroquinate hydro-lyase, EC 4.2.1.10
   5-Dehydroquinate-c0 => H2O-c0 + 3-Dehydroshikimate-c0  (cytosol)
   Genes: NZ_KI912532_1_1176062_1176484

Genes: NZ_KI912532_1_109782_108700, NZ_KI912532_1_635047_634526, NZ_KI912532_1_1201954_1202766, NZ_KI912532_1_1176062_1176484, NZ_KI912532_1_3309011_3307737